Model Exported from COBRA Toolbox (LucianaMartins26/DielModels): Taurine and hypotaurine metabolism
Organism: Arabidopsis thaliana
3 reactions and 1 gene.

reaction | equation | compartment | EC | gene rule | PMID
R01682_c: glutamate decarboxylase 2 (GAD 2) | L-Cysteate -> CO2_c + Taurine | unknownCompartment3 | 4.1.1.29 | - | -
R01687_c: gamma-glutamyltranspeptidase family protein | (5-L-Glutamyl)-peptide + Taurine -> 5-L-Glutamyl-taurine + Peptide | unknownCompartment3 | 2.3.2.2 | GGT1 | -
R02466_c: glutamate decarboxylase 2 (GAD 2) | 3-Sulfino-L-alanine -> CO2_c + Hypotaurine | unknownCompartment3 | 4.1.1.29 | - | -